# Purine metabolism - Sphingomonas sp. NIBR02145
KEGG pathway spnb00230
Organism: Sphingomonas sp. NIBR02145 (Prokaryotes > Bacteria > Alphaproteobacteria > Sphingomonas)
Derived from the reference map by orthology, which does not show that the pathway is active here.
Only part of this genome's gene assignments is listed here.
Class: Metabolism > Nucleotide metabolism

## De novo purine biosynthesis, PRPP + glutamine => IMP (module M00048, complete in this genome)
Step 1: 5-Phospho-alpha-D-ribose 1-diphosphate + L-Glutamine => 5-Phosphoribosylamine. 5-Phosphoribosylamine + Diphosphate + L-Glutamate <=> L-Glutamine + 5-Phospho-alpha-D-ribose 1-diphosphate + H2O (R01072, EC 2.4.2.14). Catalysed by amidophosphoribosyltransferase: purF (O3305_04610).
Step 2: 5-Phosphoribosylamine => 5'-Phosphoribosylglycinamide. ATP + 5-Phosphoribosylamine + Glycine <=> ADP + Orthophosphate + 5'-Phosphoribosylglycinamide (R04144, EC 6.3.4.13). Catalysed by phosphoribosylamine---glycine ligase: purD (O3305_13525).
Step 3: 5'-Phosphoribosylglycinamide => 5'-Phosphoribosyl-N-formylglycinamide. 10-Formyltetrahydrofolate + 5'-Phosphoribosylglycinamide <=> Tetrahydrofolate + 5'-Phosphoribosyl-N-formylglycinamide (R04325, EC 2.1.2.2). Catalysed by phosphoribosylglycinamide formyltransferase 1: purN (O3305_04885).
Step 4: 5'-Phosphoribosyl-N-formylglycinamide => 2-(Formamido)-N1-(5'-phosphoribosyl)acetamidine. ATP + 5'-Phosphoribosyl-N-formylglycinamide + L-Glutamine + H2O <=> ADP + Orthophosphate + 2-(Formamido)-N1-(5'-phosphoribosyl)acetamidine + L-Glutamate (R04463, EC 6.3.5.3). Catalysed by phosphoribosylformylglycinamidine synthase subunit PurS: purS (O3305_05930); phosphoribosylformylglycinamidine synthase subunit PurQ / glutaminase: purQ (O3305_05935); phosphoribosylformylglycinamidine synthase subunit PurL: purL (O3305_22190).
Step 5: 2-(Formamido)-N1-(5'-phosphoribosyl)acetamidine => Aminoimidazole ribotide. ATP + 2-(Formamido)-N1-(5'-phosphoribosyl)acetamidine <=> ADP + Orthophosphate + Aminoimidazole ribotide (R04208, EC 6.3.3.1). Catalysed by phosphoribosylformylglycinamidine cyclo-ligase: purM (O3305_04890).
Step 6: Aminoimidazole ribotide => 5-Carboxyamino-1-(5-phospho-D-ribosyl)imidazole. Reaction R07404.
Step 7: 5-Carboxyamino-1-(5-phospho-D-ribosyl)imidazole <=> 1-(5-Phospho-D-ribosyl)-5-amino-4-imidazolecarboxylate (R07405, EC 5.4.99.18). Catalysed by 5-(carboxyamino)imidazole ribonucleotide mutase: purE (O3305_13465).
Step 8: 1-(5-Phospho-D-ribosyl)-5-amino-4-imidazolecarboxylate <=> 1-(5'-Phosphoribosyl)-5-amino-4-(N-succinocarboxamide)-imidazole. Reaction R04591.
Step 9: 1-(5'-Phosphoribosyl)-5-amino-4-(N-succinocarboxamide)-imidazole <=> 1-(5'-Phosphoribosyl)-5-amino-4-imidazolecarboxamide. 1-(5'-Phosphoribosyl)-5-amino-4-(N-succinocarboxamide)-imidazole <=> Fumarate + 1-(5'-Phosphoribosyl)-5-amino-4-imidazolecarboxamide (R04559, EC 4.3.2.2). Catalysed by adenylosuccinate lyase: purB (O3305_11805).
Step 10: 1-(5'-Phosphoribosyl)-5-amino-4-imidazolecarboxamide => 1-(5'-Phosphoribosyl)-5-formamido-4-imidazolecarboxamide. 10-Formyltetrahydrofolate + 1-(5'-Phosphoribosyl)-5-amino-4-imidazolecarboxamide <=> Tetrahydrofolate + 1-(5'-Phosphoribosyl)-5-formamido-4-imidazolecarboxamide (R04560, EC 2.1.2.3). Catalysed by phosphoribosylaminoimidazolecarboxamide formyltransferase / IMP cyclohydrolase: purH (O3305_15120).
Step 11: 1-(5'-Phosphoribosyl)-5-formamido-4-imidazolecarboxamide <=> IMP. IMP + H2O <=> 1-(5'-Phosphoribosyl)-5-formamido-4-imidazolecarboxamide (R01127, EC 3.5.4.10). Catalysed by phosphoribosylaminoimidazolecarboxamide formyltransferase / IMP cyclohydrolase: purH.

## Guanine ribonucleotide biosynthesis, IMP => GDP,GTP (module M00050, complete in this genome)
Step 1: IMP => Xanthosine 5'-phosphate. IMP + NAD+ + H2O <=> Xanthosine 5'-phosphate + NADH + H+ (R01130, EC 1.1.1.205). Catalysed by IMP dehydrogenase: guaB (O3305_03760).
Step 2: Xanthosine 5'-phosphate => GMP. ATP + Xanthosine 5'-phosphate + Ammonia <=> AMP + Diphosphate + GMP (R01230, EC 6.3.5.2). Catalysed by GMP synthase (glutamine-hydrolysing): guaA (O3305_22075). Alternatively: ATP + Xanthosine 5'-phosphate + L-Glutamine + H2O <=> AMP + Diphosphate + GMP + L-Glutamate (R01231, EC 6.3.5.2). Catalysed by GMP synthase (glutamine-hydrolysing): guaA.
Step 3: GMP <=> GDP. ATP + GMP <=> ADP + GDP (R00332, EC 2.7.4.8). Catalysed by guanylate kinase: gmk (O3305_21255).
Step 4: GDP <=> GTP. ATP + GDP <=> ADP + GTP (R00330, EC 2.7.4.6). Catalysed by nucleoside-diphosphate kinase: ndk (O3305_03825).

## Adenine ribonucleotide biosynthesis, IMP => ADP,ATP (module M00049, complete in this genome)
Step 1: IMP => N6-(1,2-Dicarboxyethyl)-AMP. Reaction R01135.
Step 2: N6-(1,2-Dicarboxyethyl)-AMP => AMP. N6-(1,2-Dicarboxyethyl)-AMP <=> Fumarate + AMP (R01083, EC 4.3.2.2). Catalysed by adenylosuccinate lyase: purB.
Step 3: AMP <=> ADP. ATP + AMP <=> 2 ADP (R00127, EC 2.7.4.3). Catalysed by adenylate kinase: O3305_22015.
Step 4: ADP <=> ATP. ATP + NDP <=> ADP + Nucleoside triphosphate (R00331, EC 2.7.4.6). Catalysed by nucleoside-diphosphate kinase: ndk.

## Further reactions
Adenosine => Inosine. Adenosine + H2O <=> Inosine + Ammonia (R01560, EC 3.5.4.4). Catalysed by purine-nucleoside/S-methyl-5'-thioadenosine phosphorylase / adenosine deaminase: pgeF (O3305_13610).
Inosine <=> Hypoxanthine. Inosine + Orthophosphate <=> Hypoxanthine + alpha-D-Ribose 1-phosphate (R01863, EC 2.4.2.1). Catalysed by purine-nucleoside/S-methyl-5'-thioadenosine phosphorylase / adenosine deaminase: pgeF.
Hypoxanthine => Xanthine. Hypoxanthine + NAD+ + H2O <=> Xanthine + NADH + H+ (R01768, EC 1.17.1.4). Catalysed by xanthine dehydrogenase YagR molybdenum-binding subunit: paoC (O3305_06225); xanthine dehydrogenase YagT iron-sulfur-binding subunit: paoA (O3305_06215).
Xanthine => Urate. Xanthine + NAD+ + H2O <=> Urate + NADH + H+ (R02103, EC 1.17.1.4). Catalysed by xanthine dehydrogenase YagR molybdenum-binding subunit: paoC; xanthine dehydrogenase YagT iron-sulfur-binding subunit: paoA.
Guanosine <=> Guanine. Guanosine + Orthophosphate <=> Guanine + alpha-D-Ribose 1-phosphate (R02147, EC 2.4.2.1). Catalysed by purine-nucleoside/S-methyl-5'-thioadenosine phosphorylase / adenosine deaminase: pgeF.
1-(5'-Phosphoribosyl)-5-amino-4-imidazolecarboxamide <=> 5-Amino-4-imidazolecarboxyamide. 1-(5'-Phosphoribosyl)-5-amino-4-imidazolecarboxamide + Diphosphate <=> 5-Amino-4-imidazolecarboxyamide + 5-Phospho-alpha-D-ribose 1-diphosphate (R04378, EC 2.4.2.7). Catalysed by adenine phosphoribosyltransferase: O3305_11545.
dAMP <=> dADP. ATP + dAMP <=> ADP + dADP (R01547, EC 2.7.4.3). Catalysed by adenylate kinase: O3305_22015.
dADP <=> dATP. ATP + dADP <=> ADP + dATP (R01137, EC 2.7.4.6). Catalysed by nucleoside-diphosphate kinase: ndk.
AMP <=> Adenine. AMP + Diphosphate <=> Adenine + 5-Phospho-alpha-D-ribose 1-diphosphate (R00190, EC 2.4.2.7). Catalysed by adenine phosphoribosyltransferase: O3305_11545.
Adenosine <=> Adenine. Adenosine + Orthophosphate <=> Adenine + alpha-D-Ribose 1-phosphate (R01561, EC 2.4.2.1). Catalysed by purine-nucleoside/S-methyl-5'-thioadenosine phosphorylase / adenosine deaminase: pgeF.
ATP => AMP. ATP + H2O <=> AMP + Diphosphate (R00087, EC 3.6.1.9). Catalysed by nucleoside triphosphate diphosphatase: mazG (O3305_05050).
dGDP <=> dGTP. ATP + dGDP <=> ADP + dGTP (R01857, EC 2.7.4.6). Catalysed by nucleoside-diphosphate kinase: ndk.
dGTP => dGMP. dGTP + H2O <=> dGMP + Diphosphate (R01855, EC 3.6.1.-). Catalysed by XTP/dITP diphosphohydrolase: rdgB (O3305_20860).
dGMP <=> dGDP. ATP + dGMP <=> ADP + dGDP (R02090, EC 2.7.4.8). Catalysed by guanylate kinase: gmk.
N6-Succino-2-amino-2'-deoxyadenylate => dZMP. N6-Succino-2-amino-2'-deoxyadenylate <=> dZMP + Fumarate (R12851, EC 4.3.2.2). Catalysed by adenylosuccinate lyase: purB.
dZMP => dZDP. dZMP + ATP <=> dZDP + ADP (R12852, EC 2.7.4.8). Catalysed by guanylate kinase: gmk.
dZDP => dZTP. dZDP + ATP <=> dZTP + ADP (R12853, EC 2.7.4.6). Catalysed by nucleoside-diphosphate kinase: ndk.
GTP => GMP. GTP + H2O <=> GMP + Diphosphate (R00426, EC 3.6.1.9). Catalysed by nucleoside triphosphate diphosphatase: mazG.
IDP <=> ITP. ATP + IDP <=> ADP + ITP (R00722, EC 2.7.4.6). Catalysed by nucleoside-diphosphate kinase: ndk.
ITP => IMP. ITP + H2O <=> IMP + Diphosphate (R00720, EC 3.6.1.66). Catalysed by XTP/dITP diphosphohydrolase: rdgB; nucleoside triphosphate diphosphatase: mazG.
XTP => Xanthosine 5'-phosphate. XTP + H2O <=> Xanthosine 5'-phosphate + Diphosphate (R02720, EC 3.6.1.66). Catalysed by XTP/dITP diphosphohydrolase: rdgB.
dIDP <=> dITP. ATP + dIDP <=> ADP + dITP (R03530, EC 2.7.4.6). Catalysed by nucleoside-diphosphate kinase: ndk.
dITP => 2'-Deoxyinosine 5'-phosphate. dITP + H2O <=> 2'-Deoxyinosine 5'-phosphate + Diphosphate (R03531, EC 3.6.1.66). Catalysed by XTP/dITP diphosphohydrolase: rdgB.
Sulfate => Adenylyl sulfate. ATP + Sulfate <=> Diphosphate + Adenylyl sulfate (R00529, EC 2.7.7.4). Catalysed by bifunctional enzyme CysN/CysC: cysN (O3305_22805); sulfate adenylyltransferase subunit 2: cysD (O3305_22810).
Adenylyl sulfate => 3'-Phosphoadenylyl sulfate. ATP + Adenylyl sulfate <=> ADP + 3'-Phosphoadenylyl sulfate (R00509, EC 2.7.1.25). Catalysed by bifunctional enzyme CysN/CysC: cysN.

## Modules complete in this genome
De novo purine biosynthesis, PRPP + glutamine => IMP (M00048)
Adenine ribonucleotide biosynthesis, IMP => ADP,ATP (M00049)
Guanine ribonucleotide biosynthesis, IMP => GDP,GTP (M00050)
